One subsystem of AGORA2 Escherichia coli DEC4C, a genome-scale metabolic model of Escherichia coli DEC4C, version 2.01: 8 reactions and 12 genes.

1. 2-Dehydro-3-deoxy-L-arabinonate hydro-lyase, EC 4.2.1.43
   2-Dehydro-3-deoxy-L-pentonate -> 2,5-Dioxopentanoate + H2O  (cytosol)
   Genes: WP_000169624.1 or BC28_RS13180 or BC28_RS13095 or WP_000048190.1

2. L-ascorbate 6-phosphate lactonase, EC 3.1.1.-
   L-ascorbate-6-phosphate + H2O -> 3-keto-L-gulonate-6-phosphate + H+  (cytosol)
   Genes: BC28_RS01960

3. galactarate dehydratase, EC 4.2.1.42
   D-Galactarate -> 5-Dehydro-4-deoxy-D-glucarate + H2O  (cytosol)
   Genes: BC28_RS08040 or (BC28_RS04645 or WP_001226597.1)

4. 5-dehydro-4-deoxyglucarate aldolase, EC 4.1.2.20
   5-Dehydro-4-deoxy-D-glucarate -> 2-Hydroxy-3-oxopropanoate + Pyruvate  (cytosol)
   Genes: BC28_RS08050

5. 2-dehydro-3-deoxyglucarate aldolase (EC 4.1.2.20)
   2-Hydroxy-3-oxopropanoate + Pyruvate <-> 2-Dehydro-3-deoxy-D-glucarate  (cytosol)
   Genes: BC28_RS08050

6. glucarate dehydratase, EC 4.2.1.40
   D-glucarate(2-) -> 5-Dehydro-4-deoxy-D-glucarate + H2O  (cytosol)
   Genes: BC28_RS09690 or WP_000098255.1

7. D-glucarate hydro-lyase, EC 4.2.1.40
   D-glucarate(2-) -> 2-Dehydro-3-deoxy-D-glucarate + H2O  (cytosol)
   Genes: WP_000098255.1 or BC28_RS09690

8. L-Gulono-1,4-lactone lactonohydrolase
   L-gulono-1,4-lactone + H2O <-> L-gulonate + H+  (cytosol)
   Genes: WP_000635546.1

Genes: WP_000169624.1, BC28_RS13180, BC28_RS13095, WP_000048190.1, BC28_RS08050, BC28_RS01960, BC28_RS08040, BC28_RS04645, WP_001226597.1, BC28_RS09690, WP_000098255.1, WP_000635546.1

Subsystem: Ascorbate and aldarate metabolism